One subsystem of bin44.mdl (vicru93/Community-scale-metabolic-modelling-in-AD), a genome-scale metabolic model of an organism or community that the file does not name: 6 reactions and 6 genes.
The model file names no subsystems; reactions are grouped by the subsystem or pathway that their identifiers have in BiGG, VMH, KEGG or MetaCyc, so a group may be only a fragment of its pathway.

1. murein D,D-endopeptidase (murein4px4p) (periplasm)
   H2O + two disacharide linked murein units, tetrapeptide corsslinked tetrapeptide (A2pm->D-ala) (middle of chain) <-> two linked disacharide tetrapeptide murein units (uncrosslinked, middle of chain)  (cytosol)
   Genes: bin44.fa_assembly.RAST.CDS.462 and bin44.fa_assembly.RAST.CDS.462_mRNA and bin44.fa_assembly.RAST.CDS.460 and bin44.fa_assembly.RAST.CDS.460_mRNA

2. N-Acetyl-D-glucosamine(anhydrous)N-Acetylmuramyl-tripeptide amidase
   H2O + N-Acetyl-D-glucosamine(anhydrous)N-Acetylmuramyl-tripeptide <-> L-alanine-D-glutamate-meso-2,6-diaminoheptanedioate + N-Acetyl-D-glucosamine(anhydrous)N-Acetylmuramic acid  (cytosol)
   Genes: bin44.fa_assembly.RAST.CDS.8_mRNA and bin44.fa_assembly.RAST.CDS.8

3. anhydrous-N-Acetylmuramyl-tripeptide amidase
   H2O + 1,6-anhydrous-N-Acetylmuramyl-tripeptide <-> L-alanine-D-glutamate-meso-2,6-diaminoheptanedioate + 1,6-anhydrous-N-Acetylmuramate  (cytosol)
   Genes: bin44.fa_assembly.RAST.CDS.8_mRNA and bin44.fa_assembly.RAST.CDS.8

4. anhydrous-N-Acetylmuramyl-tetrapeptide amidase
   H2O + 1,6-anhydrous-N-Acetylmuramyl-tetrapeptide <-> L-alanine-D-glutamate-meso-2,6-diaminoheptanedioate-D-alanine + 1,6-anhydrous-N-Acetylmuramate  (cytosol)
   Genes: bin44.fa_assembly.RAST.CDS.8_mRNA and bin44.fa_assembly.RAST.CDS.8

5. N-Acetyl-D-glucosamine(anhydrous)N-Acetylmuramyl-tetrapeptide amidase
   H2O + N-Acetyl-D-glucosamine(anhydrous)N-Acetylmuramyl-tetrapeptide <-> L-alanine-D-glutamate-meso-2,6-diaminoheptanedioate-D-alanine + N-Acetyl-D-glucosamine(anhydrous)N-Acetylmuramic acid  (cytosol)
   Genes: bin44.fa_assembly.RAST.CDS.8_mRNA and bin44.fa_assembly.RAST.CDS.8

6. murein D,D-endopeptidase (murein4px4px4p) (periplasm)
   H2O + three disacharide linked murein units (tetrapeptide crosslinked tetrapeptide (A2pm->D-ala) & tetrapeptide corsslinked tetrapeptide (A2pm->D-ala)) (middle of chain) <-> three disacharide linked murein units (tetrapeptide crosslinked tetrapeptide (A2pm->D-ala), one uncrosslinked tetrapaptide) (middle of chain)  (cytosol)
   Genes: bin44.fa_assembly.RAST.CDS.462 and bin44.fa_assembly.RAST.CDS.462_mRNA and bin44.fa_assembly.RAST.CDS.460 and bin44.fa_assembly.RAST.CDS.460_mRNA

Subsystem: Murein Recycling